bin_004 (David-Lee86/min-com-choc): L-homoserine biosynthesis
Organism: an organism or community that the file does not name
3 reactions and 3 genes.

1. ATP:L-aspartate 4-phosphotransferase (ASPARTATEKIN-RXN)
   L-aspartate + ATP -> L-aspartyl-4-phosphate + ADP  (cytosol)
   Genes: bin_004_contig2_47261_48625_+

2. L-Aspartate-4-semialdehyde:NADP+ oxidoreductase (phosphorylating) (ASPARTATE-SEMIALDEHYDE-DEHYDROGENASE-RXN)
   L-aspartate 4-semialdehyde + phosphate + NADP+ <-> L-aspartyl-4-phosphate + NADPH + H+  (cytosol)
   Genes: bin_004_contig2_42343_43437_-

3. L-Homoserine:NAD+ oxidoreductase (HOMOSERDEHYDROG-RXN)
   L-aspartate 4-semialdehyde + NAD(P)H + H+ -> L-homoserine + NAD(P)+  (cytosol)
   Genes: bin_004_contig2_45075_46304_+

Genes: bin_004_contig2_47261_48625_+, bin_004_contig2_45075_46304_+, bin_004_contig2_42343_43437_-